SRR9275297.asm1 (Gibbons-Lab/2021_microbiome_course_data): Glycine, serine and threonine metabolism
Organism: an organism or community that the file does not name
8 reactions and 8 genes.
The model file names no subsystems; reactions are grouped by the subsystem or pathway that their identifiers have in BiGG, VMH, KEGG or MetaCyc, so a group may be only a fragment of its pathway.

1. ALAS
   Glycine + H+ + Succinyl-CoA <-> 5-Amino-4-oxopentanoate + CO2 + CoA  (cytosol)

2. CHOLD3
   Choline + NADP+ -> Betaine aldehyde + H+ + NADPH  (cytosol)
   Genes: k141_14_44 or k141_31_24

3. DABAAT, EC 2.6.1.76
   L-2,4-Diaminobutanoate + 2-Oxoglutarate + H+ -> L-Aspartate 4-semialdehyde + L-Glutamate  (cytosol)
   Genes: k141_60_42

4. Glycine-cleavage complex, EC 1.4.4.2
   Glycine + H+ + Lipoylprotein S2X -> S Aminomethyldihydrolipoylprotein CH6NS2X + CO2  (cytosol)
   Genes: k141_20_8 or (k141_20_8 and k141_31_72)

5. 2-Oxobutanoate dehydrogenase, cytosolic
   2-Oxobutanoate + CoA + NAD+ -> CO2 + NADH + Propanoyl-CoA  (cytosol)
   Genes: k141_31_172 or k141_31_72

6. SERDA
   L-Serine -> 2-aminoprop-2-enoate + H2O + H+  (cytosol)
   Genes: k141_31_230

7. APDH
   2-aminoprop-2-enoate + H2O + H+ -> Ammonium + Pyruvate  (cytosol)

8. L-serine ammonia-lyase, EC 4.3.1.15, 4.3.1.17, 4.3.1.19
   L-Serine -> H+ + Ammonia + Pyruvate  (cytosol)
   Genes: k141_6_2

Genes: k141_14_44, k141_31_24, k141_60_42, k141_20_8, k141_31_72, k141_31_172, k141_31_230, k141_6_2